Reactions with no subsystem in Komagataella phaffii GS115 (part 3 of 7)
Subsystem of Caspeta2012 - Genome-scale metabolic network of Pichia pastoris (iLC915) (Ampholyt/ppa-yli-comparison), a genome-scale metabolic model of Komagataella phaffii GS115. It holds 1111 reactions and 810 genes.

323. S-Adenosyl-L-methionine:2-(3-carboxy-3-aminopropyl)-L-histidine methyltransferase (r303)
   S-Adenosyl-L-methionine_C15H22N6O5S + Peptide 2-(3-carboxy-3-aminopropyl)-L-histidine_C11H15N5O4R2 ⇌ S-Adenosyl-L-homocysteine_C14H20N6O5S + Peptide 2-[3-carboxy-3-(methylammonio)propyl]-L-histidine_C12H17N5O4R2  (cytoplasm)
   Genes: PAS_chr2-1_0577 [PAS_chr2__1_0577]

324. S-Adenosyl-L-methionine:phosphatidylethanolamine N-methyltransferase (r302)
   S-Adenosyl-L-methionine_C15H22N6O5S + Phosphatidyl-N-methylethanolamine_C8H14NO8PR2 → S-Adenosyl-L-homocysteine_C14H20N6O5S + Phosphatidyl-N-dimethylethanolamine_C9H16NO8PR2  (cytoplasm)
   Genes: PAS_chr1-4_0093 [PAS_chr1__4_0093]

325. S-Adenosyl-L-methionine:phosphatidyl-N-methylethanolamine N-methyltransferase (r301)
   S-Adenosyl-L-methionine_C15H22N6O5S + Phosphatidyl-N-dimethylethanolamine_C9H16NO8PR2 → S-Adenosyl-L-homocysteine_C14H20N6O5S + Phosphatidylcholine_C10H18NO8PR2  (cytoplasm)
   Genes: PAS_chr1-4_0093 [PAS_chr1__4_0093]

326. 1-Acyl-sn-glycero-3-phosphocholine acylhydrolase (r685)
   H2O_H2O + Phosphatidylcholine_C10H18NO8PR2 → 0.1265 (9Z,12Z,15Z)-Octadecatrienoic acid_C18H30O2 + 0.167 Hexadecanoic acid_C16H32O2 + 0.0305 Octadecanoic acid_C18H36O2 + 0.3415 (9Z)-Octadecenoic acid_C18H34O2 + 0.293 (9Z,12Z)-Octadecadienoic acid_C18H32O2 + 1-Acyl-sn-glycero-3-phosphocholine_C9H20NO7PR  (cytoplasm)
   Genes: PAS_chr4_0153

327. Oxidoreductases (r124)
   Oxygen_O2 + (9Z,12Z,15Z)-Octadecatrienoic acid_C18H30O2 → Stearidonic acid_C18H28O2 + 2 H2O_H2O  (cytoplasm)
   Genes: PAS_chr4_0052

328. L-aspartate:L-glutamine amido-ligase (AMP-forming) (r1072)
   ATP_C10H16N5O13P3 + L-Aspartate_C4H7NO4 + L-Glutamine_C5H10N2O3 + H2O_H2O → L-Glutamate_C5H9NO4 + L-Asparagine_C4H8N2O3 + Diphosphate_P2H4O7 + AMP_C10H14N5O7P  (cytoplasm)
   Genes: PAS_chr3_0675

329. Proteins (mmol/g) (r1097)
   0.943 L-Alanine_C3H7NO2 + 0.819 L-Glutamate_C5H9NO4 + 0.388 L-Aspartate_C4H7NO4 + 0.595 L-Arginine_C6H14N4O2 + 0.388 L-Asparagine_C4H8N2O3 + 0.819 L-Glutamine_C5H10N2O3 + 0.135 L-Ornithine_C5H12N2O2 + 0.324 L-Proline_C5H9NO2 + 0.559 L-Lysine_C6H14N2O2 + 0.629 Glycine_C2H5NO2 + 0.493 L-Valine_C5H11NO2 + 0.617 L-Leucine_C6H13NO2 + 0.364 L-Isoleucine_C6H13NO2 + 0.268 L-Phenylalanine_C9H11NO2 + 0.188 L-Tyrosine_C9H11NO3 + 0.568 L-Serine_C3H7NO3 + 0.124 L-Tryptophan_C11H12N2O2 + 0.51 L-Threonine_C4H9NO3 + 0.013 L-Cysteine_C3H7NO2S + 0.068 L-Methionine_C5H11NO2S + 0.158 L-Histidine_C6H9N3O2 → Protein  (cytoplasm)

330. L-Arginyl-tRNA:protein arginyltransferase (r419)
   Protein + L-Arginyl-tRNA(Arg) → tRNA(Arg) + L-Arginyl-protein  (cytoplasm)
   Genes: PAS_chr4_0401

331. L-Arginine:tRNA(Arg) ligase (AMP-forming) (r1019)
   ATP_C10H16N5O13P3 + L-Arginine_C6H14N4O2 + tRNA(Arg) → Diphosphate_P2H4O7 + L-Arginyl-tRNA(Arg) + AMP_C10H14N5O7P  (cytoplasm)
   Genes: PAS_chr3_0166

332. FAB, polymerization of amino acids (r1100)
   39.3881 ATP_C10H16N5O13P3 + 0.5591 L-Alanine_C3H7NO2 + 0.4731 L-Glutamate_C5H9NO4 + 0.387 L-Aspartate_C4H7NO4 + 0.43 L-Arginine_C6H14N4O2 + 0.215 L-Asparagine_C4H8N2O3 + 0.55901 L-Glutamine_C5H10N2O3 + 0.5161 L-Proline_C5H9NO2 + 0.387 L-Lysine_C6H14N2O2 + 0.6021 Glycine_C2H5NO2 + 0.6451 L-Valine_C5H11NO2 + 0.7741 L-Leucine_C6H13NO2 + 0.215 L-Isoleucine_C6H13NO2 + 0.387 L-Phenylalanine_C9H11NO2 + 0.387 L-Tyrosine_C9H11NO3 + 1.3761 L-Serine_C3H7NO3 + 0.086 L-Tryptophan_C11H12N2O2 + 0.7311 L-Threonine_C4H9NO3 + 0.215 L-Cysteine_C3H7NO2S + 0.043 L-Methionine_C5H11NO2S + 0.172 L-Histidine_C6H9N3O2 + 39.3881 H2O_H2O → FABaa + 39.3881 ADP_C10H15N5O10P2 + 39.3881 Orthophosphate_H3PO4  (cytoplasm)

333. L-Asparagine:tRNA(Asn) ligase (AMP-forming) (r1028)
   ATP_C10H16N5O13P3 + L-Asparagine_C4H8N2O3 + tRNA(Asn) → Diphosphate_P2H4O7 + L-Asparaginyl-tRNA(Asn) + AMP_C10H14N5O7P  (cytoplasm)
   Genes: PAS_chr1-1_0390 [PAS_chr1__1_0390]

334. (7E,9E,11Z,14Z)-(5S,6S)-5,6-Epoxyicosa-7,9,11,14-tetraenoate hydrolase (r776)
   H2O_H2O + Leukotriene A4_C20H30O3 → Leukotriene B4_C20H32O4  (cytoplasm)
   Genes: PAS_chr2-1_0487 [PAS_chr2__1_0487]

335. N2-Acetyl-L-ornithine amidohydrolase (r782)
   N-Acetylornithine_C7H14N2O3 + H2O_H2O → L-Ornithine_C5H12N2O2 + Acetate_C2H4O2  (cytoplasm)
   Genes: PAS_chr1-1_0129 [PAS_chr1__1_0129]

336. Carbamoyl-phosphate:L-ornithine carbamoyltransferase (r316)
   Carbamoyl phosphate_CH4NO5P + L-Ornithine_C5H12N2O2 → L-Citrulline_C6H13N3O3 + Orthophosphate_H3PO4  (cytoplasm)
   Genes: PAS_chr3_0623

337. L-ornithine carboxy-lyase (putrescine-forming) (r853)
   L-Ornithine_C5H12N2O2 → Putrescine_C4H12N2 + CO2_CO2  (cytoplasm)
   Genes: PAS_chr3_0417

338. L-Arginine amidinohydrolase (r801)
   L-Arginine_C6H14N4O2 + H2O_H2O → L-Ornithine_C5H12N2O2 + Urea_CH4N2O  (cytoplasm)
   Genes: PAS_chr2-2_0288 [PAS_chr2__2_0288] or PAS_chr4_0684

339. 5-(methylthio)-2,3-dioxopentyl-phosphate phosphohydrolase (isomerizing) (r735)
   2,3-Diketo-5-methylthiopentyl-1-phosphate_C6H11O6PS + H2O_H2O → 1,2-Dihydroxy-5-(methylthio)pent-1-en-3-one_C6H10O3S + Orthophosphate_H3PO4  (cytoplasm)
   Genes: PAS_chr2-2_0446 [PAS_chr2__2_0446]

340. 1,2-dihydroxy-5-(methylthio)pent-1-en-3-one:oxygen oxidoreductase (r104)
   Oxygen_O2 + 1,2-Dihydroxy-5-(methylthio)pent-1-en-3-one_C6H10O3S → Formate_CH2O2 + 4-Methylthio-2-oxobutanoic acid_C5H8O3S  (cytoplasm)
   Genes: PAS_chr2-1_0422 [PAS_chr2__1_0422]

341. Formate:tetrahydrofolate ligase (ADP-forming) (r1063)
   ATP_C10H16N5O13P3 + Formate_CH2O2 + Tetrahydrofolate_C19H23N7O6 → ADP_C10H15N5O10P2 + 10-Formyltetrahydrofolate_C20H23N7O7 + Orthophosphate_H3PO4  (cytoplasm)
   Genes: PAS_chr1-4_0632 [PAS_chr1__4_0632]

342. 10-Formyltetrahydrofolate:5'-phosphoribosylglycinamide (r310)
   10-Formyltetrahydrofolate_C20H23N7O7 + 5'-Phosphoribosylglycinamide_C7H15N2O8P → Tetrahydrofolate_C19H23N7O6 + 5'-Phosphoribosyl-N-formylglycinamide_C8H15N2O9P  (cytoplasm)

343. 5'-Phosphoribosylformylglycinamide:L-glutamine amido-ligase (r1071)
   ATP_C10H16N5O13P3 + L-Glutamine_C5H10N2O3 + 5'-Phosphoribosyl-N-formylglycinamide_C8H15N2O9P + H2O_H2O → L-Glutamate_C5H9NO4 + ADP_C10H15N5O10P2 + 2-(Formamido)-N1-(5'-phosphoribosyl)acetamidine_C8H16N3O8P + Orthophosphate_H3PO4  (cytoplasm)
   Genes: PAS_chr1-4_0551 [PAS_chr1__4_0551]

344. 2-(Formamido)-N1-(5-phosphoribosyl)acetamidine cyclo-ligase (r1058)
   ATP_C10H16N5O13P3 + 2-(Formamido)-N1-(5'-phosphoribosyl)acetamidine_C8H16N3O8P → ADP_C10H15N5O10P2 + Aminoimidazole ribotide_C8H14N3O7P + Orthophosphate_H3PO4  (cytoplasm)
   Genes: PAS_chr2-1_0121 [PAS_chr2__1_0121] or PAS_chr3_0770

345. 10-formyltetrahydrofolate:NADP+ oxidoreductase (r262)
   10-Formyltetrahydrofolate_C20H23N7O7 + H2O_H2O + NADP+_C21H29N7O17P3 → H+_H + Tetrahydrofolate_C19H23N7O6 + CO2_CO2 + NADPH_C21H30N7O17P3  (cytoplasm)

346. glutathione:NAD+ oxidoreductase (r280)
   H+_H + Glutathione disulfide_C20H32N6O12S2 + NADPH_C21H30N7O17P3 → 2 Glutathione_C10H17N3O6S + NADP+_C21H29N7O17P3  (cytoplasm)
   Genes: PAS_chr3_1011

347. S-Formylglutathione hydrolase (r688)
   H2O_H2O + S-Formylglutathione_C11H17N3O7S ⇌ Formate_CH2O2 + Glutathione_C10H17N3O6S  (cytoplasm)
   Genes: PAS_chr3_0867

348. S-(hydroxymethyl)glutathione synthase (r966)
   Glutathione_C10H17N3O6S + Formaldehyde_CH2O → S-(Hydroxymethyl)glutathione_C11H19N3O7S  (cytoplasm)
   Genes: PAS_chr2-1_0313 [PAS_chr2__1_0313]

349. S-(hydroxymethyl)glutathione dehydrogenase (r44)
   NAD+_C21H28N7O14P2 + S-(Hydroxymethyl)glutathione_C11H19N3O7S → NADH_C21H29N7O14P2 + H+_H + S-Formylglutathione_C11H17N3O7S  (cytoplasm)
   Genes: PAS_chr3_1028

350. (R)-Pantoate:NADP+ 2-oxidoreductase (r31)
   2-Dehydropantoate_C6H10O4 + H+_H + NADPH_C21H30N7O17P3 → (R)-Pantoate_C6H12O4 + NADP+_C21H29N7O17P3  (cytoplasm)
   Genes: PAS_chr4_0968

351. (R)-Pantoate:beta-alanine ligase (AMP-forming) (r1051)
   ATP_C10H16N5O13P3 + beta-Alanine_C3H7NO2 + (R)-Pantoate_C6H12O4 → Diphosphate_P2H4O7 + Pantothenate_C9H17NO5 + AMP_C10H14N5O7P  (cytoplasm)
   Genes: PAS_chr1-4_0198 [PAS_chr1__4_0198]

352. ATP:pantothenate 4'-phosphotransferase (r573)
   ATP_C10H16N5O13P3 + Pantothenate_C9H17NO5 → D-4'-Phosphopantothenate_C9H18NO8P + ADP_C10H15N5O10P2  (cytoplasm)
   Genes: PAS_chr1-1_0324 [PAS_chr1__1_0324]

353. Isocitrate:NADP+ oxidoreductase (decarboxylating) (r71)
   Isocitrate_C6H8O7 + NADP+_C21H29N7O17P3 → 2-Oxoglutarate_C5H6O5 + H+_H + CO2_CO2 + NADPH_C21H30N7O17P3  (cytoplasm)
   Genes: PAS_chr2-1_0580 [PAS_chr2__1_0580]

354. L-glutamate:ferredoxin oxidoreductase (transaminating) (r245)
   2-Oxoglutarate_C5H6O5 + 2 H+_H + L-Glutamine_C5H10N2O3 + 2 Reduced ferredoxin → 2 L-Glutamate_C5H9NO4 + 2 Oxidized ferredoxin  (cytoplasm)
   Genes: PAS_chr3_1024

355. Ferredoxin:NADP+ oxidoreductase (r144)
   H+_H + NADP+_C21H29N7O17P3 + 2 Reduced ferredoxin ⇌ NADPH_C21H30N7O17P3 + 2 Oxidized ferredoxin  (cytoplasm)
   Genes: PAS_chr3_0058

356. (R)-Mevalonate:NADP+ oxidoreductase (CoA acylating) (r48)
   (S)-3-Hydroxy-3-methylglutaryl-CoA_C27H44N7O20P3S + 2 H+_H + 2 NADPH_C21H30N7O17P3 → (R)-Mevalonate_C6H12O4 + CoA_C21H36N7O16P3S + 2 NADP+_C21H29N7O17P3  (cytoplasm)
   Genes: PAS_chr2-2_0230 [PAS_chr2__2_0230]

357. ATP:(R)-mevalonate 5-phosphotransferase (r574)
   ATP_C10H16N5O13P3 + (R)-Mevalonate_C6H12O4 → (R)-5-Phosphomevalonate_C6H13O7P + ADP_C10H15N5O10P2  (cytoplasm)
   Genes: PAS_chr1-3_0187 [PAS_chr1__3_0187]

358. ATP:(R)-5-phosphomevalonate phosphotransferase (r606)
   ATP_C10H16N5O13P3 + (R)-5-Phosphomevalonate_C6H13O7P → (R)-5-Diphosphomevalonate_C6H14O10P2 + ADP_C10H15N5O10P2  (cytoplasm)
   Genes: PAS_chr2-2_0318 [PAS_chr2__2_0318]

359. ATP:(R)-5-diphosphomevalonate carboxy-lyase (adding ATP; (r857)
   ATP_C10H16N5O13P3 + (R)-5-Diphosphomevalonate_C6H14O10P2 → Isopentenyl diphosphate_C5H12O7P2 + ADP_C10H15N5O10P2 + Orthophosphate_H3PO4 + CO2_CO2  (cytoplasm)
   Genes: PAS_chr1-4_0003 [PAS_chr1__4_0003]

360. Coq1 (r489)
   2 Isopentenyl diphosphate_C5H12O7P2 + Geranylgeranyl diphosphate_C20H36O7P2 → all-trans-Hexaprenyl diphosphate_C30H52O7P2 + 2 Diphosphate_P2H4O7  (cytoplasm)
   Genes: PAS_chr3_0291 or PAS_chr4_0819

361. Dimethylallyl-diphosphate:isopentenyl-diphosphate (r492)
   Isopentenyl diphosphate_C5H12O7P2 + Dimethylallyl diphosphate_C5H12O7P2 → Geranyl diphosphate_C10H20O7P2 + Diphosphate_P2H4O7  (cytoplasm)
   Genes: PAS_chr1-4_0314 [PAS_chr1__4_0314] or PAS_chr3_1007

362. Geranyl-diphosphate:isopentenyl-diphosphate geranyltrans-transferase (r493)
   Isopentenyl diphosphate_C5H12O7P2 + Geranyl diphosphate_C10H20O7P2 → Diphosphate_P2H4O7 + trans,trans-Farnesyl diphosphate_C15H28O7P2  (cytoplasm)
   Genes: PAS_chr1-4_0314 [PAS_chr1__4_0314] or PAS_chr3_1007

363. trans,trans-Farnesyl-diphosphate:isopentenyl-diphosphate (r503)
   Isopentenyl diphosphate_C5H12O7P2 + trans,trans-Farnesyl diphosphate_C15H28O7P2 → Geranylgeranyl diphosphate_C20H36O7P2 + Diphosphate_P2H4O7  (cytoplasm)
   Genes: PAS_chr3_1007

364. Farnesyl diphosphate:Isopentenyl diphosphate farnesyl cistransferase (r505)
   14 Isopentenyl diphosphate_C5H12O7P2 + trans,trans-Farnesyl diphosphate_C15H28O7P2 → Dehydrodolichol diphosphate + 14 Diphosphate_P2H4O7  (cytoplasm)
   Genes: PAS_chr4_0818 or PAS_chr1-1_0424 [PAS_chr1__1_0424]

365. Dehydrodolichol diphosphate (r1336)
   Dehydrodolichol diphosphate ⇌ Dolichyl diphosphate  (cytoplasm)

366. Farnesyl-diphosphate:farnesyl-diphosphate farnesyltransferase (r501)
   2 trans,trans-Farnesyl diphosphate_C15H28O7P2 → Presqualene diphosphate_C30H52O7P2 + Diphosphate_P2H4O7  (cytoplasm)
   Genes: PAS_chr3_0317

367. Presqualene diphosphate:farnesyl-diphosphate farnesyltransferase (r502)
   Presqualene diphosphate_C30H52O7P2 + H+_H + NADPH_C21H30N7O17P3 → Diphosphate_P2H4O7 + NADP+_C21H29N7O17P3 + Squalene_C30H50  (cytoplasm)
   Genes: PAS_chr3_0317

368. 5-amino-6-(5-phosphoribitylamino)uracil:NADP+ 1'-oxidoreductase (r33)
   5-Amino-6-(5'-phosphoribitylamino)uracil_C9H17N4O9P + NADP+_C21H29N7O17P3 → 5-Amino-6-(5'-phosphoribosylamino)uracil_C9H15N4O9P + H+_H + NADPH_C21H30N7O17P3  (cytoplasm)
   Genes: PAS_chr3_0156

369. (3R)-3-Hydroxybutanoyl-[acyl-carrier protein]:NADP+ oxidoreductase (r8)
   (3R)-3-Hydroxybutanoyl-[acyl-carrier protein]_C4H7O2SR + NADP+_C21H29N7O17P3 ⇌ H+_H + Acetoacetyl-[acp]_C4H5O2SR + NADPH_C21H30N7O17P3  (cytoplasm)
   Genes: PAS_chr1-4_0295 [PAS_chr1__4_0295] and PAS_chr1-1_0008 [PAS_chr1__1_0008]

370. (3R)-3-Hydroxyoctanoyl-[acyl-carrier-protein]:NADP+ oxidoreductase (r12)
   (3R)-3-Hydroxyoctanoyl-[acyl-carrier protein]_C8H15O2SR + NADP+_C21H29N7O17P3 ⇌ H+_H + 3-Oxooctanoyl-[acp]_C8H13O2SR + NADPH_C21H30N7O17P3  (cytoplasm)
   Genes: PAS_chr1-4_0295 [PAS_chr1__4_0295] and PAS_chr1-1_0008 [PAS_chr1__1_0008]

371. (3R)-3-Hydroxypalmitoyl-[acyl-carrier-protein]:NADP+ oxidoreductase (r14)
   (3R)-3-Hydroxypalmitoyl-[acyl-carrier protein]_C16H31O2SR + NADP+_C21H29N7O17P3 ⇌ H+_H + 3-Oxohexadecanoyl-[acp]_C16H29O2SR + NADPH_C21H30N7O17P3  (cytoplasm)
   Genes: PAS_chr1-4_0295 [PAS_chr1__4_0295] and PAS_chr1-1_0008 [PAS_chr1__1_0008]

372. (3R)-3-Hydroxytetradecanoyl-[acyl-carrier-protein]:NADP+ (r16)
   (3R)-3-Hydroxytetradecanoyl-[acyl-carrier protein]_C14H27O2SR + NADP+_C21H29N7O17P3 ⇌ H+_H + 3-Oxotetradecanoyl-[acp]_C14H25O2SR + NADPH_C21H30N7O17P3  (cytoplasm)
   Genes: PAS_chr1-4_0295 [PAS_chr1__4_0295] and PAS_chr1-1_0008 [PAS_chr1__1_0008]

373. (3R)-3-Hydroxydodecanoyl-[acyl-carrier-protein]:NADP+ oxidoreductase (r19)
   (R)-3-Hydroxydodecanoyl-[acp]_C12H23O2SR + NADP+_C21H29N7O17P3 ⇌ H+_H + 3-Oxododecanoyl-[acp]_C12H21O2SR + NADPH_C21H30N7O17P3  (cytoplasm)
   Genes: PAS_chr1-4_0295 [PAS_chr1__4_0295] and PAS_chr1-1_0008 [PAS_chr1__1_0008]

374. 3-oxoacyl-[acyl-carrier-protein] reductase (r21)
   H+_H + 3-Oxostearoyl-[acp]_C18H33O2SR + NADPH_C21H30N7O17P3 ⇌ 3-Hydroxyoctadecanoyl-[acp]_C18H35O2SR + NADP+_C21H29N7O17P3  (cytoplasm)
   Genes: PAS_chr1-4_0295 [PAS_chr1__4_0295] and PAS_chr1-1_0008 [PAS_chr1__1_0008]

375. 3R-hydroxymyristoyl ACP dehydrase (r943)
   3-Hydroxyoctadecanoyl-[acp]_C18H35O2SR → H2O_H2O + (2E)-Octadecenoyl-[acp]_C18H33OSR  (cytoplasm)
   Genes: PAS_chr1-4_0295 [PAS_chr1__4_0295] and PAS_chr1-1_0008 [PAS_chr1__1_0008]

376. L-cystathionine L-homocysteine-lyase (deaminating; pyruvate-forming) (r968)
   L-Cystathionine_C7H14N2O4S + H2O_H2O → NH3_NH3 + Pyruvate_C3H4O3 + L-Homocysteine_C4H9NO2S  (cytoplasm)
   Genes: PAS_chr2-1_0358 [PAS_chr2__1_0358]

377. L-serine hydro-lyase (adding homocysteine; L-cystathionine-forming) (r916)
   L-Serine_C3H7NO3 + L-Homocysteine_C4H9NO2S → L-Cystathionine_C7H14N2O4S + H2O_H2O  (cytoplasm)
   Genes: PAS_chr2-2_0137 [PAS_chr2__2_0137]

378. non-enzymatic (r1105)
   3-Sulfinylpyruvate_C3H4O5S + H2O_H2O → Pyruvate_C3H4O3 + Sulfite_H2SO3  (cytoplasm)

379. hydrogen-sulfide:NADP+ oxidoreductase (r274)
   3 H+_H + Sulfite_H2SO3 + 3 NADPH_C21H30N7O17P3 → Hydrogen sulfide_H2S + 3 H2O_H2O + 3 NADP+_C21H29N7O17P3  (cytoplasm)
   Genes: PAS_chr4_0369 or PAS_chr3_1084

380. O-acetyl-L-homoserine:hydrogen sulfide (r509)
   Hydrogen sulfide_H2S + O-Acetyl-L-homoserine_C6H11NO4 → L-Homocysteine_C4H9NO2S + Acetate_C2H4O2  (cytoplasm)
   Genes: PAS_chr4_0330

381. L-serine hydro-lyase (adding hydrogen sulfide, L-cysteine-forming) (r915)
   L-Serine_C3H7NO3 + Hydrogen sulfide_H2S → L-Cysteine_C3H7NO2S + H2O_H2O  (cytoplasm)
   Genes: PAS_chr2-2_0137 [PAS_chr2__2_0137]

382. O-phospho-L-serine phosphohydrolase (r714)
   O-Phospho-L-serine_C3H8NO6P + H2O_H2O → L-Serine_C3H7NO3 + Orthophosphate_H3PO4  (cytoplasm)
   Genes: PAS_chr4_0285

383. L-serine hydro-lyase [adding 1-C-(indol-3-yl)glycerol 3-phosphate; (r911)
   Indoleglycerol phosphate_C11H14NO6P + L-Serine_C3H7NO3 → D-Glyceraldehyde 3-phosphate_C3H7O6P + L-Tryptophan_C11H12N2O2 + H2O_H2O  (cytoplasm)
   Genes: PAS_chr3_0634 or PAS_chr2-1_0679 [PAS_chr2__1_0679]

384. beta-D-fructose-1,6-bisphosphate D-glyceraldehyde-3-phosphate-lyase (r872)
   beta-D-Fructose 1,6-bisphosphate_C6H14O12P2 ⇌ Glycerone phosphate_C3H7O6P + D-Glyceraldehyde 3-phosphate_C3H7O6P  (cytoplasm)
   Genes: PAS_chr1-1_0072 [PAS_chr1__1_0072] or PAS_chr1-1_0319 [PAS_chr1__1_0319]

385. D-glyceraldehyde-3-phosphate aldose-ketose-isomerase (r978)
   D-Glyceraldehyde 3-phosphate_C3H7O6P ⇌ Glycerone phosphate_C3H7O6P  (cytoplasm)
   Genes: PAS_chr3_0951

386. glycerone phosphate:iminosuccinate alkyltransferase (cyclizing) (r513)
   Iminoaspartate_C4H5NO4 + Glycerone phosphate_C3H7O6P → Pyridine-2,3-dicarboxylate_C7H5NO4 + 2 H2O_H2O + Orthophosphate_H3PO4  (cytoplasm)

387. Nicotinate-nucleotide:pyrophosphate phosphoribosyltransferase (r481)
   Pyridine-2,3-dicarboxylate_C7H5NO4 + 5-Phospho-alpha-D-ribose 1-diphosphate_C5H13O14P3 → Nicotinate D-ribonucleotide_C11H15NO9P + Diphosphate_P2H4O7 + CO2_CO2  (cytoplasm)
   Genes: PAS_chr3_0915

388. O-phospho-L-homoserine phosphate-lyase (adding (r953)
   O-Phospho-L-homoserine_C4H10NO6P + H2O_H2O → L-Threonine_C4H9NO3 + Orthophosphate_H3PO4  (cytoplasm)
   Genes: PAS_chr2-1_0269 [PAS_chr2__1_0269]

389. L-threonine acetaldehyde-lyase (glycine-forming) (r876)
   L-Threonine_C4H9NO3 ⇌ Glycine_C2H5NO2 + Acetaldehyde_C2H4O  (cytoplasm)
   Genes: PAS_chr4_0112

390. 5-Phospho-D-ribosylamine:glycine ligase (ADP-forming) (r1061)
   ATP_C10H16N5O13P3 + 5-Phosphoribosylamine_C5H12NO7P + Glycine_C2H5NO2 → ADP_C10H15N5O10P2 + 5'-Phosphoribosylglycinamide_C7H15N2O8P + Orthophosphate_H3PO4  (cytoplasm)

391. Glycine:tRNA(Gly) ligase (AMP-forming) (r1009)
   ATP_C10H16N5O13P3 + Glycine_C2H5NO2 + tRNA(Gly) → Diphosphate_P2H4O7 + Glycyl-tRNA(Gly) + AMP_C10H14N5O7P  (cytoplasm)
   Genes: PAS_chr3_0376

392. gamma-L-glutamyl-L-cysteine:glycine ligase (ADP-forming) (r1055)
   ATP_C10H16N5O13P3 + Glycine_C2H5NO2 + gamma-L-Glutamyl-L-cysteine_C8H14N2O5S → ADP_C10H15N5O10P2 + Orthophosphate_H3PO4 + Glutathione_C10H17N3O6S  (cytoplasm)
   Genes: PAS_chr1-4_0496 [PAS_chr1__4_0496]

393. L-threonine ammonia-lyase (2-oxobutanoate-forming) (r958)
   L-Threonine_C4H9NO3 → NH3_NH3 + 2-Oxobutanoate_C4H6O3  (cytoplasm)
   Genes: PAS_chr1-4_0243 [PAS_chr1__4_0243] or PAS_chr2-2_0408 [PAS_chr2__2_0408]

394. L-Threonine:tRNA(Thr) ligase (AMP-forming) (r1030)
   ATP_C10H16N5O13P3 + L-Threonine_C4H9NO3 + tRNA(Thr) → Diphosphate_P2H4O7 + L-Threonyl-tRNA(Thr) + AMP_C10H14N5O7P  (cytoplasm)
   Genes: PAS_chr2-2_0238 [PAS_chr2__2_0238]

395. L-Histidinol-phosphate phosphohydrolase (r708)
   H2O_H2O + L-Histidinol phosphate_C6H12N3O4P → Orthophosphate_H3PO4 + L-Histidinol_C6H11N3O  (cytoplasm)
   Genes: PAS_chr1-1_0397 [PAS_chr1__1_0397]

396. 4-imidazolone-5-propanoate amidohydrolase (r799)
   H2O_H2O + 4-Imidazolone-5-propanoate_C6H8N2O3 → N-Formimino-L-glutamate_C6H10N2O4  (cytoplasm)

397. 1-(5-phospho-D-ribosyl)-AMP 1,6-hydrolase (r810)
   H2O_H2O + Phosphoribosyl-AMP_C15H23N5O14P2 → 5-(5-Phospho-D-ribosylaminoformimino)-1-(5-phosphoribosyl)- imidazole-4-carboxamide_C15H25N5O15P2  (cytoplasm)
   Genes: PAS_chr1-4_0160 [PAS_chr1__4_0160]

398. N-(5'-Phospho-D-ribosylformimino)-5-amino-1-(5''-phospho-D-ribosyl)-4-imidazolecarboxamide ketol-isomerase (r979)
   5-(5-Phospho-D-ribosylaminoformimino)-1-(5-phosphoribosyl)- imidazole-4-carboxamide_C15H25N5O15P2 → N-(5'-Phospho-D-1'-ribulosylformimino)-5-amino-1-(5''-phospho-D- ribosyl)-4-imidazolecarboxamide_C15H25N5O15P2  (cytoplasm)
   Genes: PAS_chr4_0343

399. Glutamine amidotransferase (r466)
   L-Glutamine_C5H10N2O3 + N-(5'-Phospho-D-1'-ribulosylformimino)-5-amino-1-(5''-phospho-D- ribosyl)-4-imidazolecarboxamide_C15H25N5O15P2 → L-Glutamate_C5H9NO4 + 1-(5'-Phosphoribosyl)-5-amino-4-imidazolecarboxamide_C9H15N4O8P + D-erythro-1-(Imidazol-4-yl)glycerol 3-phosphate_C6H11N2O6P  (cytoplasm)
   Genes: PAS_chr4_0703

400. D-erythro-1-(Imidazol-4-yl)glycerol 3-phosphate hydro-lyase (r908)
   D-erythro-1-(Imidazol-4-yl)glycerol 3-phosphate_C6H11N2O6P → H2O_H2O + 3-(Imidazol-4-yl)-2-oxopropyl phosphate_C6H9N2O5P  (cytoplasm)
   Genes: PAS_chr3_0788

401. Phosphoribosyl-ATP pyrophosphohydrolase (r831)
   H2O_H2O + 1-(5-Phospho-D-ribosyl)-ATP_C15H25N5O20P4 → Diphosphate_P2H4O7 + Phosphoribosyl-AMP_C15H23N5O14P2  (cytoplasm)
   Genes: PAS_chr1-4_0160 [PAS_chr1__4_0160]

402. 4,5-Dihydro-4-oxo-5-imidazolepropanoate hydro-lyase (r927)
   H2O_H2O + Urocanate_C6H6N2O2 → 4-Imidazolone-5-propanoate_C6H8N2O3  (cytoplasm)

403. Hydrolases (r778)
   Protein N6,N6,N6-trimethyl-L-lysine_C10H20N3O2R2 + 2 H2O_H2O → N6,N6,N6-Trimethyl-L-lysine_C9H20N2O2 + 2 Protein  (cytoplasm)
   Genes: PAS_chr1-4_0187 [PAS_chr1__4_0187] or PAS_chr4_0874

404. (S)-3-Hydroxybutanoyl-CoA hydro-lyase (r904)
   Crotonoyl-CoA_C25H40N7O17P3S + H2O_H2O → (S)-3-Hydroxybutanoyl-CoA_C25H42N7O18P3S  (cytoplasm)

405. Phenylacetaldehyde:NAD+ oxidoreductase (r168)
   NAD+_C21H28N7O14P2 + Phenylacetaldehyde_C8H8O + H2O_H2O → NADH_C21H29N7O14P2 + H+_H + Phenylacetic acid_C8H8O2  (cytoplasm)

406. (3R)-3-Hydroxyhexanoyl-[acyl-carrier-protein]:NADP+ oxidoreductase (r23)
   (R)-3-Hydroxyhexanoyl-[acp]_C6H11O2SR + NADP+_C21H29N7O17P3 ⇌ H+_H + 3-Oxohexanoyl-[acp]_C6H9O2SR + NADPH_C21H30N7O17P3  (cytoplasm)
   Genes: PAS_chr1-4_0295 [PAS_chr1__4_0295] and PAS_chr1-1_0008 [PAS_chr1__1_0008]

407. Dodecanoyl-[acyl-carrier protein] reductase (r197)
   Dodecanoyl-[acyl-carrier protein]_C12H23OSR + NADP+_C21H29N7O17P3 ⇌ H+_H + trans-Dodec-2-enoyl-[acp]_C12H21OSR + NADPH_C21H30N7O17P3  (cytoplasm)
   Genes: PAS_chr1-4_0295 [PAS_chr1__4_0295] and PAS_chr1-1_0008 [PAS_chr1__1_0008]

408. Hexanoyl-[acyl-carrier protein] reductase (r199)
   Hexanoyl-[acp]_C6H11OSR + NADP+_C21H29N7O17P3 ⇌ H+_H + trans-Hex-2-enoyl-[acp]_C6H9OSR + NADPH_C21H30N7O17P3  (cytoplasm)
   Genes: PAS_chr1-4_0295 [PAS_chr1__4_0295] and PAS_chr1-1_0008 [PAS_chr1__1_0008]

409. Octanoyl-[acyl-carrier protein] reductase (r201)
   Octanoyl-[acp]_C8H15OSR + NADP+_C21H29N7O17P3 ⇌ H+_H + trans-Oct-2-enoyl-[acp]_C8H13OSR + NADPH_C21H30N7O17P3  (cytoplasm)
   Genes: PAS_chr1-4_0295 [PAS_chr1__4_0295] and PAS_chr1-1_0008 [PAS_chr1__1_0008]

410. Decanoyl-[acyl-carrier protein] reductase (r203)
   Decanoyl-[acp]_C10H19OSR + NADP+_C21H29N7O17P3 ⇌ H+_H + trans-Dec-2-enoyl-[acp]_C10H17OSR + NADPH_C21H30N7O17P3  (cytoplasm)
   Genes: PAS_chr1-4_0295 [PAS_chr1__4_0295] and PAS_chr1-1_0008 [PAS_chr1__1_0008]

411. Tetradecanoyl-[acyl-carrier protein] reductase (r205)
   Tetradecanoyl-[acp]_C14H27OSR + NADP+_C21H29N7O17P3 ⇌ H+_H + trans-Tetradec-2-enoyl-[acp]_C14H25OSR + NADPH_C21H30N7O17P3  (cytoplasm)
   Genes: PAS_chr1-4_0295 [PAS_chr1__4_0295] and PAS_chr1-1_0008 [PAS_chr1__1_0008]

412. Hexadecanoyl-[acyl-carrier protein]:malonyl-CoA (r207)
   Hexadecanoyl-[acp]_C16H31OSR + NADP+_C21H29N7O17P3 ⇌ H+_H + trans-Hexadec-2-enoyl-[acp]_C16H29OSR + NADPH_C21H30N7O17P3  (cytoplasm)
   Genes: PAS_chr1-4_0295 [PAS_chr1__4_0295] and PAS_chr1-1_0008 [PAS_chr1__1_0008]

413. enoyl-[acyl-carrier protein] reductase (r209)
   H+_H + (2E)-Octadecenoyl-[acp]_C18H33OSR + NADPH_C21H30N7O17P3 ⇌ Octadecanoyl-[acyl-carrier protein]_C18H35OSR + NADP+_C21H29N7O17P3  (cytoplasm)
   Genes: PAS_chr1-4_0295 [PAS_chr1__4_0295] and PAS_chr1-1_0008 [PAS_chr1__1_0008]

414. oleoyl-[acyl-carrier-protein] hydrolase (r691)
   H2O_H2O + Octadecanoyl-[acyl-carrier protein]_C18H35OSR → Acyl-carrier protein_HSR + Octadecanoic acid_C18H36O2  (cytoplasm)
   Genes: PAS_chr1-4_0295 [PAS_chr1__4_0295] and PAS_chr1-1_0008 [PAS_chr1__1_0008]

415. tetradecanoyl-[acyl-carrier-protein] hydrolase (r690)
   H2O_H2O + Tetradecanoyl-[acp]_C14H27OSR ⇌ Acyl-carrier protein_HSR + Tetradecanoic acid_C14H28O2  (cytoplasm)
   Genes: PAS_chr1-4_0295 [PAS_chr1__4_0295] and PAS_chr1-1_0008 [PAS_chr1__1_0008]

416. long-chain fatty-acyl-acp hydrolase (r694)
   H2O_H2O + (9Z,12Z)-Octadecadienoyl-[acp] ⇌ Acyl-carrier protein_HSR + (9Z,12Z)-Octadecadienoic acid_C18H32O2  (cytoplasm)
   Genes: PAS_chr2-1_0545 [PAS_chr2__1_0545]

417. Free fatty acids (mmol/g) (r1093)
   5.787 (9Z,12Z,15Z)-Octadecatrienoic acid_C18H30O2 + 4.696 Hexadecanoic acid_C16H32O2 + 0.928 Octadecanoic acid_C18H36O2 + 1.679 (9Z)-Hexadecenoic acid_C16H30O2 + 9.32 (9Z)-Octadecenoic acid_C18H34O2 + 5.787 (9Z,12Z)-Octadecadienoic acid_C18H32O2 → Triacylglycerol_C6H5O6R3  (cytoplasm)

418. triacylglycerol acylhydrolase (r681)
   H2O_H2O + Triacylglycerol_C6H5O6R3 → 0.1265 (9Z,12Z,15Z)-Octadecatrienoic acid_C18H30O2 + 0.167 Hexadecanoic acid_C16H32O2 + 0.0305 Octadecanoic acid_C18H36O2 + 0.3415 (9Z)-Octadecenoic acid_C18H34O2 + 0.293 (9Z,12Z)-Octadecadienoic acid_C18H32O2 + 1,2-Diacyl-sn-glycerol 3-phosphate  (cytoplasm)
   Genes: PAS_chr2-1_0279 [PAS_chr2__1_0279] or PAS_chr2-1_0794 [PAS_chr2__1_0794]

419. fatty acid desaturase 2 (delta-6 desaturase) (r123)
   Oxygen_O2 + (9Z,12Z,15Z)-Octadecatrienoic acid_C18H30O2 + 2 NADPH_C21H30N7O17P3 → (6Z,9Z,12Z,15Z)-Octadecatetraenoic acid_C18H28O2 + 2 H2O_H2O + NADP+_C21H29N7O17P3  (cytoplasm)
   Genes: PAS_chr4_0052 or PAS_chr4_0743

420. Phosphoenolpyruvate:D-erythrose-4-phosphate (r510)
   D-Erythrose 4-phosphate_C4H9O7P + Phosphoenolpyruvate_C3H5O6P + H2O_H2O → 2-Dehydro-3-deoxy-D-arabino-heptonate 7-phosphate_C7H13O10P + Orthophosphate_H3PO4  (cytoplasm)
   Genes: PAS_chr1-4_0218 [PAS_chr1__4_0218] or PAS_chr3_0936

421. 2-Dehydro-3-deoxy-D-arabino-heptonate 7-phosphate phosphate-lyase (r955)
   2-Dehydro-3-deoxy-D-arabino-heptonate 7-phosphate_C7H13O10P → 3-Dehydroquinate_C7H10O6 + Orthophosphate_H3PO4  (cytoplasm)
   Genes: PAS_chr3_0506

422. 3-Dehydroquinate hydro-lyase (r889)
   3-Dehydroquinate_C7H10O6 → 3-Dehydroshikimate_C7H8O5 + H2O_H2O  (cytoplasm)
   Genes: PAS_chr3_0506

423. 5-Hydroxyindoleacetaldehyde:NAD+ oxidoreductase (r156)
   NAD+_C21H28N7O14P2 + 5-Hydroxyindoleacetaldehyde_C10H9NO2 + H2O_H2O → 5-Hydroxyindoleacetate_C10H9NO3 + NADH_C21H29N7O14P2 + H+_H  (cytoplasm)

424. Butyryl-[acyl-carrier protein] reductase (r210)
   Butyryl-[acp]_C4H7OSR + NADP+_C21H29N7O17P3 ⇌ H+_H + But-2-enoyl-[acyl-carrier protein]_C4H5OSR + NADPH_C21H30N7O17P3  (cytoplasm)
   Genes: PAS_chr1-4_0295 [PAS_chr1__4_0295] and PAS_chr1-1_0008 [PAS_chr1__1_0008]

425. steroyl-CoA,hydrogen-donor:oxygen oxidoreductase (r125)
   Oxygen_O2 + 2 H+_H + 2 Ferrocytochrome b5 + Stearoyl-[acp] → 2 Ferricytochrome b5 + 2 H2O_H2O + (9Z)-Octadecenoyl-[acp]  (cytoplasm)
   Genes: PAS_chr4_0259 or PAS_chr2-1_0072 [PAS_chr2__1_0072]

426. 2-Aminomuconate semialdehyde:NAD+ 6-oxidoreductase (r162)
   NAD+_C21H28N7O14P2 + 2-Aminomuconate semialdehyde_C6H7NO3 + H2O_H2O → NADH_C21H29N7O14P2 + H+_H + 2-Aminomuconate_C6H7NO4  (cytoplasm)

427. Trans-2-enoyl-CoA reductase (r185)
   H+_H + (2E)-Octadecenoyl-[acp]_C18H33OSR + NADPH_C21H30N7O17P3 → Stearoyl-[acp] + NADP+_C21H29N7O17P3  (cytoplasm)
   Genes: PAS_chr4_0780

428. (3R)-3-Hydroxydecanoyl-[acyl-carrier-protein]:NADP+ oxidoreductase (r10)
   (3R)-3-Hydroxydecanoyl-[acyl-carrier protein]_C10H19O2SR + NADP+_C21H29N7O17P3 ⇌ 3-Oxodecanoyl-[acp]_C10H17O2SR + NADPH_C21H30N7O17P3  (cytoplasm)
   Genes: PAS_chr1-4_0295 [PAS_chr1__4_0295] and PAS_chr1-1_0008 [PAS_chr1__1_0008]

429. acyl-[acyl-carrier-protein] desaturase (r129)
   Oxygen_O2 + (9Z)-Octadecenoyl-[acp] + NADPH_C21H30N7O17P3 → 2 H2O_H2O + (9Z,12Z)-Octadecadienoyl-[acp] + NADP+_C21H29N7O17P3  (cytoplasm)
   Genes: PAS_chr4_0259 or PAS_chr2-1_0072 [PAS_chr2__1_0072]

430. 5-hydroxyindoleacetaldehyde:oxygen oxidoreductase (r169)
   5-Hydroxyindoleacetaldehyde_C10H9NO2 + Oxygen_O2 + H2O_H2O → 5-Hydroxyindoleacetate_C10H9NO3 + H2O2_H2O2  (cytoplasm)

431. N-Formylanthranilate amidohydrolase (r781)
   Formylanthranilate_C8H7NO3 + H2O_H2O → Formate_CH2O2 + Anthranilate_C7H7NO2  (cytoplasm)

432. N-(5-Phospho-D-ribosyl)anthranilate:pyrophosphate (r480)
   5-Phospho-alpha-D-ribose 1-diphosphate_C5H13O14P3 + Anthranilate_C7H7NO2 → Diphosphate_P2H4O7 + N-(5-Phospho-D-ribosyl)anthranilate_C12H16NO9P  (cytoplasm)
   Genes: PAS_chr4_0294

433. N-(5-Phospho-beta-D-ribosyl)anthranilate ketol-isomerase (r981)
   N-(5-Phospho-D-ribosyl)anthranilate_C12H16NO9P → 1-(2-Carboxyphenylamino)-1-deoxy-D-ribulose 5-phosphate_C12H16NO9P  (cytoplasm)
   Genes: PAS_chr1-3_0029 [PAS_chr1__3_0029]

434. 1-(2-Carboxyphenylamino)-1-deoxy-D-ribulose-5-phosphate (r863)
   1-(2-Carboxyphenylamino)-1-deoxy-D-ribulose 5-phosphate_C12H16NO9P → Indoleglycerol phosphate_C11H14NO6P + H2O_H2O + CO2_CO2  (cytoplasm)
   Genes: PAS_chr3_0962

435. L-serine hydro-lyase (adding indole; L-tryptophan-forming) (r912)
   Indoleglycerol phosphate_C11H14NO6P + L-Serine_C3H7NO3 → D-Glyceraldehyde 3-phosphate_C3H7O6P + L-Tryptophan_C11H12N2O2 + H2O_H2O  (cytoplasm)
   Genes: PAS_chr3_0634 or PAS_chr2-1_0679 [PAS_chr2__1_0679]

436. beta-D-Fructose 6-phosphate:D-glyceraldehyde-3-phosphate (r318)
   D-Glyceraldehyde 3-phosphate_C3H7O6P + beta-D-Fructose 6-phosphate_C6H13O9P ⇌ D-Xylulose 5-phosphate_C5H11O8P + D-Erythrose 4-phosphate_C4H9O7P  (cytoplasm)
   Genes: PAS_chr3_0834 or PAS_chr3_0832 or PAS_chr1-4_0150 [PAS_chr1__4_0150]

437. sedoheptulose-7-phosphate:D-glyceraldehyde-3-phosphate (r319)
   D-Glyceraldehyde 3-phosphate_C3H7O6P + Sedoheptulose 7-phosphate_C7H15O10P ⇌ D-Erythrose 4-phosphate_C4H9O7P + beta-D-Fructose 6-phosphate_C6H13O9P  (cytoplasm)
   Genes: PAS_chr2-2_0337 [PAS_chr2__2_0337] or PAS_chr2-2_0338 [PAS_chr2__2_0338]

438. beta-D-Glucose 6-phosphate ketol-isomerase (r984)
   alpha-D-Glucose 6-phosphate_C6H13O9P ⇌ beta-D-Fructose 6-phosphate_C6H13O9P  (cytoplasm)
   Genes: PAS_chr3_0456

439. ATP:D-fructose-6-phosphate 2-phosphotransferase (r554)
   ATP_C10H16N5O13P3 + beta-D-Fructose 6-phosphate_C6H13O9P → ADP_C10H15N5O10P2 + beta-D-Fructose 2,6-bisphosphate_C6H14O12P2  (cytoplasm)
   Genes: PAS_chr2-1_0110 [PAS_chr2__1_0110] or PAS_chr2-1_0870 [PAS_chr2__1_0870] or PAS_chr2-2_0060 [PAS_chr2__2_0060] or PAS_chr4_0266

440. D-Fructose-2,6-bisphosphate 2-phosphohydrolase (r722)
   H2O_H2O + beta-D-Fructose 2,6-bisphosphate_C6H14O12P2 → Orthophosphate_H3PO4 + beta-D-Fructose 6-phosphate_C6H13O9P  (cytoplasm)
   Genes: PAS_chr2-1_0870 [PAS_chr2__1_0870]

441. D-mannose-6-phosphate aldose-ketose-isomerase (r983)
   D-Mannose 6-phosphate_C6H13O9P ⇌ beta-D-Fructose 6-phosphate_C6H13O9P  (cytoplasm)
   Genes: PAS_chr3_1115 or PAS_chr2-2_0049 [PAS_chr2__2_0049]

442. (1S,2R)-1-C-(indol-3-yl)glycerol 3-phosphate D-glyceraldehyde-3-phosphate lyase (r913)
   Indoleglycerol phosphate_C11H14NO6P ⇌ D-Glyceraldehyde 3-phosphate_C3H7O6P + Indole_C8H7N  (cytoplasm)
   Genes: PAS_chr3_0634 or PAS_chr2-1_0679 [PAS_chr2__1_0679]

443. Transferases (r490)
   Indole_C8H7N → Indole-3-acetate_C10H9NO2  (cytoplasm) Closed in the default model.

444. L-serine hydro-lyase (adding indole; L-tryptophan-forming) (r914)
   L-Serine_C3H7NO3 + Indole_C8H7N → L-Tryptophan_C11H12N2O2 + H2O_H2O  (cytoplasm)
   Genes: PAS_chr3_0634 or PAS_chr2-1_0679 [PAS_chr2__1_0679]

445. L-tryptophan:oxygen 2,3-oxidoreductase (decyclizing) (r100)
   Oxygen_O2 + L-Tryptophan_C11H12N2O2 → L-Formylkynurenine_C11H12N2O4  (cytoplasm)
   Genes: PAS_chr1-4_0083 [PAS_chr1__4_0083]

446. N-Formyl-L-kynurenine amidohydrolase (r795)
   L-Formylkynurenine_C11H12N2O4 + H2O_H2O → Formate_CH2O2 + L-Kynurenine_C10H12N2O3  (cytoplasm)

447. L-Kynurenine hydrolase (r846)
   L-Kynurenine_C10H12N2O3 + H2O_H2O → L-Alanine_C3H7NO2 + Anthranilate_C7H7NO2  (cytoplasm)
   Genes: PAS_chr3_1194

448. Formylkynurenine hydrolase (r848)
   L-Formylkynurenine_C11H12N2O4 + H2O_H2O → L-Alanine_C3H7NO2 + Formylanthranilate_C8H7NO3  (cytoplasm)
   Genes: PAS_chr3_1194

449. L-tryptophan:oxygen 2-oxidoreductase (decarboxylating) (r106)
   Oxygen_O2 + L-Tryptophan_C11H12N2O2 → (Indol-3-yl)acetamide_C10H10N2O + H2O_H2O + CO2_CO2  (cytoplasm) Closed in the default model.

450. Indole-3-acetamide amidohydrolase (r791)
   (Indol-3-yl)acetamide_C10H10N2O + H2O_H2O → NH3_NH3 + Indole-3-acetate_C10H9NO2  (cytoplasm)
   Genes: PAS_chr3_0283 Closed in the default model.

451. gamma-Amino-gamma-cyanobutanoate aminohydrolase (r817)
   3-Indoleacetonitrile_C10H8N2 + 2 H2O_H2O → NH3_NH3 + Indole-3-acetate_C10H9NO2  (cytoplasm)
   Genes: PAS_chr2-1_0037 [PAS_chr2__1_0037] or PAS_chr3_0743 or PAS_chr2-2_0070 [PAS_chr2__2_0070]

452. 4-fumarylacetoacetate fumarylhydrolase (r845)
   4-Fumarylacetoacetate_C8H8O6 + H2O_H2O → Fumarate_C4H4O4 + Acetoacetate_C4H6O3  (cytoplasm)
   Genes: PAS_chr1-1_0164 [PAS_chr1__1_0164]

453. 2-Isopropylmalate hydro-lyase (r921)
   (2S)-2-Isopropylmalate_C7H12O5 ⇌ 2-Isopropylmaleate_C7H10O4 + H2O_H2O  (cytoplasm)
   Genes: PAS_chr2-1_0368 [PAS_chr2__1_0368]

454. 3-Isopropylmalate hydro-lyase (r922)
   2-Isopropylmaleate_C7H10O4 + H2O_H2O ⇌ (2R,3S)-3-Isopropylmalate_C7H12O5  (cytoplasm)
   Genes: PAS_chr2-1_0368 [PAS_chr2__1_0368]

455. Hypoxanthine:oxygen oxidoreductase (r138)
   Oxygen_O2 + Hypoxanthine_C5H4N4O + H2O_H2O → H2O2_H2O2 + Xanthine_C5H4N4O2  (cytoplasm)
   Genes: PAS_chr2-2_0112 [PAS_chr2__2_0112]

456. Urate:oxygen oxidoreductase (r272)
   Oxygen_O2 + Urate_C5H4N4O3 + H2O_H2O → H2O2_H2O2 + 5-Hydroxyisourate_C5H4N4O4  (cytoplasm)
   Genes: PAS_chr2-2_0279 [PAS_chr2__2_0279]

457. 5-hydroxyisourate amidohydrolase (r796)
   5-Hydroxyisourate_C5H4N4O4 + H2O_H2O → 5-Hydroxy-2-oxo-4-ureido-2,5-dihydro-1H-imidazole-5-carboxylate_C5H6N4O5  (cytoplasm)
   Genes: PAS_chr1-4_0329 [PAS_chr1__4_0329]

458. IMP 1,2-hydrolase (decyclizing) (r311)
   IMP_C10H13N4O8P + H2O_H2O ⇌ 1-(5'-Phosphoribosyl)-5-formamido-4-imidazolecarboxamide_C10H15N4O9P  (cytoplasm)
   Genes: PAS_chr2-1_0660 [PAS_chr2__1_0660]

459. Inosine 5'-monophosphate phosphohydrolase (r723)
   IMP_C10H13N4O8P + H2O_H2O → Inosine_C10H12N4O5 + Orthophosphate_H3PO4  (cytoplasm)

460. Guanosine 5'-monophosphate phosphohydrolase (r724)
   GMP_C10H14N5O8P + H2O_H2O → Guanosine_C10H13N5O5 + Orthophosphate_H3PO4  (cytoplasm)

461. 2'-Deoxyadenosine 5'-monophosphate phosphohydrolase (r726)
   dAMP_C10H14N5O6P + H2O_H2O → Deoxyadenosine_C10H13N5O3 + Orthophosphate_H3PO4  (cytoplasm)

462. Deoxyadenosine aminohydrolase (r814)
   Deoxyadenosine_C10H13N5O3 → NH3_NH3 + Deoxyinosine_C10H12N4O4  (cytoplasm)

463. Guanosine 3',5'-cyclic phosphate 5'-nucleotidohydrolase (r741)
   3',5'-Cyclic GMP_C10H12N5O7P + H2O_H2O → GMP_C10H14N5O8P  (cytoplasm)

464. adenosine 3',5'-phosphate 5'-nucleotidohydrolase (r742)
   3',5'-Cyclic AMP_C10H12N5O6P + H2O_H2O → AMP_C10H14N5O7P  (cytoplasm)
   Genes: PAS_FragB_0008 or PAS_chr1-4_0566 [PAS_chr1__4_0566]

465. (S)(+)-Allantoin amidohydrolase (r798)
   (S)(+)-Allantoin_C4H6N4O3 + H2O_H2O ⇌ Allantoate_C4H8N4O4  (cytoplasm)
   Genes: PAS_chr1-3_0023 [PAS_chr1__3_0023]

466. Allantoate amidinohydrolase (r803)
   Allantoate_C4H8N4O4 + H2O_H2O → Urea_CH4N2O + (-)-Ureidoglycolate_C3H6N2O4  (cytoplasm)
   Genes: PAS_chr2-1_0749 [PAS_chr2__1_0749]

467. ADP-ribose ribophosphohydrolase (r826)
   ADP-ribose_C15H23N5O14P2 + H2O_H2O → D-Ribose 5-phosphate_C5H11O8P + AMP_C10H14N5O7P  (cytoplasm)
   Genes: PAS_chr2-1_0760 [PAS_chr2__1_0760]

468. GTP diphosphohydrolase (diphosphate-forming); (r827)
   GTP_C10H16N5O14P3 + H2O_H2O → Diphosphate_P2H4O7 + GMP_C10H14N5O8P  (cytoplasm)
   Genes: PAS_chr3_1255

469. 2'-Deoxyguanosine 5'-triphosphate diphosphohydrolase (r828)
   dGTP_C10H16N5O13P3 + H2O_H2O → Diphosphate_P2H4O7 + dGMP_C10H14N5O7P  (cytoplasm)
   Genes: PAS_chr3_1255

470. DNA (mmol/g) (r1092)
   0.82 dGMP_C10H14N5O7P + 1.18 dAMP_C10H14N5O6P + 0.82 dCMP_C9H14N3O7P + 1.18 dTMP_C10H15N2O8P → DNA  (cytoplasm)

471. FAB, polymerization of deoxynucleotides (r1101)
   10.447 ATP_C10H16N5O13P3 + 0.569 dGMP_C10H14N5O7P + 1.182 dAMP_C10H14N5O6P + 0.584 dCMP_C9H14N3O7P + 0.737 dTMP_C10H15N2O8P + 10.447 H2O_H2O → FABdna + 10.447 ADP_C10H15N5O10P2 + 10.447 Orthophosphate_H3PO4  (cytoplasm)

472. GDP phosphohydrolase (r835)
   GDP_C10H15N5O11P2 + H2O_H2O → GMP_C10H14N5O8P + Orthophosphate_H3PO4  (cytoplasm)
   Genes: PAS_chr1-1_0063 [PAS_chr1__1_0063] or PAS_chr2-2_0017 [PAS_chr2__2_0017]

473. 3'-phosphoadenylyl-sulfate sulfohydrolase; (r839)
   3'-Phosphoadenylyl sulfate_C10H15N5O13P2S + H2O_H2O → Sulfate_H2SO4 + Adenosine 3',5'-bisphosphate_C10H15N5O10P2  (cytoplasm)

474. ATP:sulfate adenylyltransferase (r598)
   ATP_C10H16N5O13P3 + Sulfate_H2SO4 → Diphosphate_P2H4O7 + Adenylyl sulfate_C10H14N5O10PS  (cytoplasm)
   Genes: PAS_chr1-4_0253 [PAS_chr1__4_0253]

475. ATP:adenylylsulfate 3'-phosphotransferase (r567)
   ATP_C10H16N5O13P3 + Adenylyl sulfate_C10H14N5O10PS → ADP_C10H15N5O10P2 + 3'-Phosphoadenylyl sulfate_C10H15N5O13P2S  (cytoplasm)
   Genes: PAS_chr3_0667

476. adenosine 3',5'-bisphosphate,sulfite:oxidized-thioredoxin oxidoreductase (3'-phosphoadenosine-5'-phosphosulfate -forming) (r282)
   Thioredoxin_C10H14N4O4S2R4 + 3'-Phosphoadenylyl sulfate_C10H15N5O13P2S → Sulfite_H2SO3 + Thioredoxin disulfide_C10H12N4O4S2R4 + Adenosine 3',5'-bisphosphate_C10H15N5O10P2  (cytoplasm)

477. Hydrogen-sulfide:ferredoxin oxidoreductase (r283)
   6 H+_H + Sulfite_H2SO3 + 6 Reduced ferredoxin → Hydrogen sulfide_H2S + 3 H2O_H2O + 6 Oxidized ferredoxin  (cytoplasm)

478. GTP phosphohydrolase (r844)
   GTP_C10H16N5O14P3 + H2O_H2O → GDP_C10H15N5O11P2 + Orthophosphate_H3PO4  (cytoplasm)
   Genes: PAS_chr1-4_0015 [PAS_chr1__4_0015]

479. Xanthosine-5'-phosphate:L-glutamine amido-ligase (AMP-forming) (r1070)
   ATP_C10H16N5O13P3 + L-Glutamine_C5H10N2O3 + Xanthosine 5'-phosphate_C10H13N4O9P + H2O_H2O → L-Glutamate_C5H9NO4 + Diphosphate_P2H4O7 + GMP_C10H14N5O8P + AMP_C10H14N5O7P  (cytoplasm)
   Genes: PAS_chr1-3_0191 [PAS_chr1__3_0191]